Reactions with no subsystem in an organism or community that the file does not name (part 5 of 6)
Subsystem of iCHO3K_cho_prod_generic_unblocked (LewisLabUCSD/iCHO3K), a genome-scale metabolic model of an organism or community that the file does not name. It holds 983 reactions and 1267 genes.

- (s)-3-hydroxydodecanoyl-coa + NAD+ => 3-oxododecanoyl-coa + H+ + NADH in the mitochondrion. 3-hydroxyacyl-CoA dehydrogenase (n-C12:0), encoded by 100757947 or 100754698 or 100761491 or 100757689 or 100758239.
- 3-oxododecanoyl-coa + CoA => acetyl-coa + decanoyl-coa (n-c10:0coa) in the mitochondrion. acetyl-CoA C-acyltransferase (n-C12:0), encoded by 100765829 or 100758239.
- decanoyl-coa (n-c10:0coa) + h2o => CoA + decanoate (n-c10:0) + H+ in the mitochondrion. mitochondrial acyl-CoA thioesterase (C10:0), encoded by 100755154 or 100769809 or 100758652.
- atp c10h12n5o13p3 + CoA + decanoate (n-c10:0) => amp c10h12n5o7p + decanoyl-coa (n-c10:0coa) + diphosphate in the mitochondrion. fatty-acid--CoA ligase (n-C10:0), mitochondrial, encoded by 100767739 or 100755056 or 100751305 or 100767354 or 100755162.
- decanoyl-coa (n-c10:0coa) + FAD => trans-dec-2-enoyl-coa + FADH2 in the mitochondrion. acyl-CoA dehydrogenase (n-C10:0), encoded by 100763159 or 100759026 or 100767527.
- NADP+ + dodecanoyl-coa (n-c12:0coa) <=> H+ + NADPH + trans-dodec-2-enoyl-coa in the mitochondrion. trans-Dodec-2-enoyl-CoA reductase Fatty acid elongation in mitochondria EC:1.3.1.38, encoded by 100757202 or 100767445.
- NADP+ + palmitoyl-coa (n-c16:0coa) <=> H+ + trans-hexadec-2-enoyl-coa + NADPH in the mitochondrion. Trans-Hexadec-2-Enoyl Coenzyme A Reductase, encoded by 100757202 or 100767445.
- h2o + trans-hexadec-2-enoyl-coa => 3-hydroxyhexadecanoylcoa in the mitochondrion. (S)-3-Hydroxyhexadecanoyl-CoA hydro-lyase Fatty acid elongation in mitochondria / Fatty acid metabolism EC:4.2.1.17, encoded by 100757947 and 100754698 and 100754654.
- FAD + hexanoyl-coa (n-c6:0coa) => FADH2 + trans-hex-2-enoyl-coa in the mitochondrion. acyl-CoA dehydrogenase (n-C6:0), encoded by 100774097 or 100763159 or 100766828 or 100759026.
- h2o + trans-hex-2-enoyl-coa <=> (S)-3-Hydroxyhexanoyl-CoA in the mitochondrion. 3-hydroxyacyl-CoA dehydratase (n-C6:0), encoded by 100757947.
- (S)-3-Hydroxyhexanoyl-CoA + NAD+ => 3-oxohexanoyl-coa + H+ + NADH in the mitochondrion. 3-hydroxyacyl-CoA dehydrogenase (n-C6:0), encoded by 100757947 or 100754698 or 100761491 or 100757689 or 100758239.
- 13z-eicosenoyl coenzyme a + o2 => trans,cis-2,13-eicosadienoyl coenzyme a + hydrogen peroxide in the peroxisome. Acyl Coenzyme A Oxidase, encoded by 100767060 or 100689199.
- trans,cis-2,13-eicosadienoyl coenzyme a + h2o => 3(s)-hydroxy-13-cis-eicosenoyl coenzyme a in the peroxisome. Enoyl Coenzyme A Hydratase, encoded by 100754698.
- 3(s)-hydroxy-13-cis-eicosenoyl coenzyme a + NAD+ => (13Z)-3-oxoicosenoyl-CoA(4-) + H+ + NADH in the peroxisome. 3-Hydroxyacyl Coenzyme A Dehydrogenase, encoded by 103161104 or 100754698.
- (13Z)-3-oxoicosenoyl-CoA(4-) + CoA => acetyl-coa + cis-vaccenoyl CoA in the peroxisome. Acetyl Coenzyme A C-Acyltransferase, encoded by 100754813.
- H+ + NADPH + trans-octadec-2-enoyl-coa <=> NADP+ + stearoyl-coa (n-c18:0coa) in the cytosol. RE0583, no gene assigned.
- H+ + NADPH + o2 + stearoyl-coa (n-c18:0coa) => 2 h2o + NADP+ + octadecenoyl-coa (n-c18:1coa) in the cytosol. Stearoyl Coenzyme A 9-Desaturase, encoded by 100772984.
- h2o + octadecenoyl-coa (n-c18:1coa) => CoA + H+ + octadecenoate (n-c18:1) in the cytosol. RE3245, no gene assigned.
- h2o + stearoyl-coa (n-c18:0coa) => CoA + H+ + octadecanoate (n-c18:0) in the cytosol. acyl-CoA thioesterase (C18:0), encoded by 100755154 or 100752371 or 100758652 or 100773433.
- 2 ferrocytochrome b5 + 2 H+ + o2 + stearoyl-coa (n-c18:0coa) => 2 ferricytochrome b5 + 2 h2o + octadecenoyl-coa (n-c18:1coa) in the cytosol. Steroyl Coenzyme A, Hydrogen-Donor:Oxygen Oxidoreductase Polyunsaturated Fatty Acid Biosynthesis, encoded by 100750890 or 100768175.
- 2 ferricytochrome b5 + NADH => 2 ferrocytochrome b5 + H+ + NAD+ in the cytosol. NADH:Ferricytochrome-B5 Oxidoreductase, encoded by 100773531 or 100752211 or 100765093.
- 2 ferrocytochrome b5 + 2 H+ + o2 + palmitoyl-coa (n-c16:0coa) => 2 ferricytochrome b5 + 2 h2o + hexadec-2-enoyl-CoA in the cytosol. Steroyl Coenzyme A, Hydrogen-Donor:Oxygen Oxidoreductase Polyunsaturated Fatty Acid Biosynthesis, encoded by 100750890 or 100768175.
- o2 + tetracosahexaenoyl coenzyme a => trans-2-all-cis-6,9,12,15,18,21-tetracosaheptaenoyl coenzyme a + hydrogen peroxide in the peroxisome. Acyl Coenzyme A Oxidase, encoded by 100767060 or 100689199.
- H+ + linoleic coenzyme a + malonyl-coa => 3-oxoeicosa-cis,cis-11,14-dienoyl coenzyme a + co2 + CoA in the endoplasmic reticulum. RE3161R, encoded by 100767465 or 100764278 or 100774317 or 100774858 or 100753555 or 100763438 or 100754940.
- 3-oxoeicosa-cis,cis-11,14-dienoyl coenzyme a + H+ + NADPH <=> (3s)-hydroxy-eicosa-cis,cis-11,14-dienoyl coenzyme a + NADP+ in the endoplasmic reticulum. RE3162R, encoded by 100761652.
- (3s)-hydroxy-eicosa-cis,cis-11,14-dienoyl coenzyme a <=> trans,cis,cis-2,11,14-eicosatrienoyl coenzyme a + h2o in the endoplasmic reticulum. RE3163R, encoded by 100754698.
- trans,cis,cis-2,11,14-eicosatrienoyl coenzyme a + H+ + NADPH <=> (11z,14z)-icosadienoyl coenzyme a + NADP+ in the endoplasmic reticulum. RE3164R, encoded by 100761652.
- dodecanoyl-acp (n-c12:0acp) + NADP+ => trans-dodec-2-enoyl-[acyl-carrier protein] + H+ + NADPH in the cytosol. Dodecanoyl-[Acyl-Carrier Protein]: Malonyl Coenzyme A C-Acyltransferase (Decarboxylating, Oxoacyl- And Enoyl-Reducing And Thioester-Hydrolysing) Fatty Acid Biosynthesis, encoded by 100689207.
- (s)-3-hydroxydecanoyl-coa + NAD+ => 3-oxodecanoyl-coa + H+ + NADH in the mitochondrion. 3-hydroxyacyl-CoA dehydrogenase (n-C10:0), encoded by 100757947 or 100754698 or 100761491 or 100757689 or 100758239.
- 3-oxodecanoyl-coa + CoA => acetyl-coa + octanoyl-coa (n-c8:0coa) in the mitochondrion. acetyl-CoA C-acyltransferase (n-C10:0), encoded by 100765829 or 100758239 or 100757558.
- h2o + octanoyl-coa (n-c8:0coa) => CoA + H+ + octanoate (n-c8:0) in the mitochondrion. mitochondrial acyl-CoA thioesterase (C8:0), encoded by 100755154 or 100769809 or 100758652.
- atp c10h12n5o13p3 + CoA + octanoate (n-c8:0) => amp c10h12n5o7p + octanoyl-coa (n-c8:0coa) + diphosphate in the mitochondrion. fatty-acid--CoA ligase (n-C8:0), mitochondrial, encoded by 100767739 or 100767354 or 100751305 or 100768417.
- hexanoyl-acp (n-c6:0acp) + NADP+ => trans-hex-2-enoyl-[acyl-carrier protein] + H+ + NADPH in the cytosol. Hexanoyl-[Acyl-Carrier Protein]:Oxoacyl- And Enoyl-Reducing And Thioester-Hydrolysing) Fatty Acid Biosynthesis, encoded by 100689207.
- octanoyl-acp + NADP+ => trans-Oct-2-enoyl-[acyl-carrier protein] + H+ + NADPH in the cytosol. Octanoyl-[Acyl-Carrier Protein]:Malonyl Coenzyme A C-Acyltransferase (Decarboxylating, Oxoacyl- And Enoyl-Reducing And Thioester-Hydrolysing) Fatty Acid Biosynthesis, encoded by 100689207.
- decanoyl-acp + NADP+ => trans-dec-2-enoyl-[acyl-carrier protein] + H+ + NADPH in the cytosol. Decanoyl-[Acyl-Carrier Protein]:Malonyl Coenzyme A C-Acyltransferase (Decarboxylating, Oxoacyl- And Enoyl-Reducing And Thioester-Hydrolysing) Fatty Acid Biosynthesis, encoded by 100689207.
- myristoyl-acp (n-c14:0acp) + NADP+ => trans-tetradec-2-enoyl-[acyl-carrier protein] + H+ + NADPH in the cytosol. Tetradecanoyl-[Acyl-Carrier Protein]:Malonyl Coenzyme A C-Acyltransferase (Decarboxylating, Oxoacyl- And Enoyl-Reducing And Thioester-Hydrolysing) Fatty Acid Biosynthesis, encoded by 100689207.
- NADP+ + palmitoyl-acp (n-c16:0acp) => trans-hexadec-2-enoyl-[acyl-carrier protein] + H+ + NADPH in the cytosol. Hexadecanoyl-[Acyl-Carrier Protein:Malonyl Coenzyme A C-Acyltransferase (Decarboxylating, Oxoacyl- And Enoyl-Reducing And Thioester-Hydrolysing) Fatty Acid Biosynthesis, encoded by 100689207.
- dodecanoyl-coa (n-c12:0coa) + o2 => trans-dodec-2-enoyl-coa + hydrogen peroxide in the peroxisome. acyl-CoA oxidase (n-C12:0), encoded by 100767060 or 100689199.
- trans-dodec-2-enoyl-coa <=> 3Z-dodecenoyl-CoA in the peroxisome. Dodecenoyl-CoA isomerase (n-3,C12:1), encoded by 100763456 or 100754698.
- trans-dodec-2-enoyl-coa + h2o <=> (s)-3-hydroxydodecanoyl-coa in the peroxisome. 3-hydroxyacyl-CoA dehydratase (n-C12:0), encoded by 100754698.
- (s)-3-hydroxydodecanoyl-coa + NAD+ => 3-oxododecanoyl-coa + H+ + NADH in the peroxisome. 3-hydroxyacyl-CoA dehydrogenase (n-C12:0), encoded by 103161104 or 100754698.
- decanoyl-coa (n-c10:0coa) + o2 => trans-dec-2-enoyl-coa + hydrogen peroxide in the peroxisome. acyl-CoA oxidase (n-C10:0), encoded by 100767060 or 100689199.
- trans-dec-2-enoyl-coa <=> trans-3-decenoyl-CoA in the peroxisome. Dodecenoyl-CoA isomerase (n-6,C10:1), encoded by 100763456 or 100754698.
- trans-dec-2-enoyl-coa + h2o <=> (s)-3-hydroxydecanoyl-coa in the peroxisome. 3-hydroxyacyl-CoA dehydratase (n-C10:0), encoded by 100754698.
- NAD+ + (s)-3-hydroxydecanoyl-coa => H+ + NADH + 3-oxodecanoyl-coa in the peroxisome. (S)-Hydroxydecanoyl-CoA:NAD+ oxidoreductase Fatty acid elongation in mitochondria / Fatty acid metabolism EC:1.1.1.211 EC:1.1.1.35, encoded by 100754698.
- H+ + NADPH + trans,cis-2,11-eicosadienoyl-coa <=> cis-13-eicosenoyl-coa + NADP+ in the endoplasmic reticulum. Trans-2,3-Enoyl-CoA Reductase (n-C20:1CoA), encoded by 100761652 or 100767329.
- cis-13-eicosenoyl-coa + H+ + malonyl-coa => 3-oxo-13cis-docosenoyl-coa + co2 + CoA in the endoplasmic reticulum. fatty-acyl-CoA elongase (n-C22:1CoA), encoded by 100767465 or 100754940 or 100753555 or 100774858 or 100774317 or 100764278 or 100763438.
- H+ + NADPH + 2-trans-9,12,15,18-all-cis-tetracosapentaenoyl-coa <=> NADP+ + tetracosatetraenoyl coenzyme a in the endoplasmic reticulum. Trans-2,3-Enoyl-CoA Reductase (n-C24:4CoA), encoded by 100761652 or 100767329.
- 10,11-dihydro-12-oxo-ltb4 + H+ + NADPH => 10,11-dihydro-leukotriene b4 + NADP+ in the mitochondrion. Carbonyl Reductase (NADPH), encoded by 100689021.
- 10,11-dihydro-leukotriene b4 + atp c10h12n5o13p3 + CoA <=> 10,11-dihydro-ltb4-coa + amp c10h12n5o7p + diphosphate in the mitochondrion. Long-Chain-Fatty-Acid Coenzyme A Ligase, encoded by 100760496 or 100754767 or 100752583 or 100773126 or 100754190 or 100751492 or 100762894 or 100773264.
- 10,11-dihydro-12-oxo-ltb4 + H+ + NADPH => 10,11-dihydro-leukotriene b4 + NADP+ in the peroxisome. Carbonyl Reductase (NADPH), encoded by 100689021.
- 10,11-dihydro-leukotriene b4 + atp c10h12n5o13p3 + CoA <=> 10,11-dihydro-ltb4-coa + amp c10h12n5o7p + diphosphate in the peroxisome. Long-Chain-Fatty-Acid Coenzyme A Ligase, encoded by 100760496 or 100754767 or 100752583 or 100773126 or 100754190 or 100751492 or 100762894 or 100773264.
- h2o + udp-n-acetyl-d-glucosamine => n-acetyl-d-mannosamine + H+ + udp c9h11n2o12p2 in the cytosol. UDP-N-acetyl-D-glucosamine 2-epimerase (Hydrolysis), encoded by 100689450.
- H+ + d-mannose 1-phosphate + gtp c10h12n5o14p3 => gdp-d-mannose + diphosphate in the cytosol. GTP:alpha-D-mannose-1-phosphate guanylyltransferase Fructose and mannose metabolism EC:2.7.7.13, encoded by 100765276 or 100760573.
- maltose c12h22o11 <=> trehalose in the cytosol. GapFill-R01557, no gene assigned.
- udpglucose => glycogen + udp c9h11n2o12p2 in the cytosol. Glycogen (Starch) Synthase, encoded by 100769788 and 100765700.
- amp c10h12n5o7p + inorganic triphosphate <=> diphosphate + adp c10h12n5o10p2 in the cytosol. BiGGRxn11, encoded by 107977577.
- NAD+ + dgtp c10h12n5o13p3 <=> H+ + NADP+ + dgdp c10h12n5o10p2 in the cytosol. BiGGRxn81, encoded by 100773611.
- gtp c10h12n5o14p3 <=> diphosphate + 3',5'-cyclic gmp in the nucleus. EC 4.6.1.2 guanylate cyclase, encoded by 100755503 or 100760728 or (100768699 and 100772822) or 100752423 or 100772356.
- 3',5'-cyclic gmp + h2o => gmp c10h12n5o8p + H+ in the nucleus. 3',5'-cyclic-nucleotide phosphodiesterase, Nucleus, encoded by 100765436.
- dgtp c10h12n5o13p3 + h2o + oxidized thioredoxin <=> gtp c10h12n5o14p3 + reduced thioredoxin in the cytosol. 2-Deoxyadenosine 5-Diphosphate:Oxidized-Thioredoxin 2-Oxidoreductase, encoded by 100768429 and 100761591 and 100752542.
- dutp c9h11n2o14p3 + h2o + oxidized thioredoxin <=> reduced thioredoxin + Uridine 5'-triphosphate in the cytosol. 2-Deoxyadenosine 5-Diphosphate:Oxidized-Thioredoxin 2-Oxidoreductase, encoded by 100768429 and 100761591 and 100752542.
- 0.104535 atp c10h12n5o13p3 + 0.097355 ctp c9h12n3o14p3 + 0.102935 gtp c10h12n5o14p3 + 0.085376 Uridine 5'-triphosphate => 0.3902 diphosphate + rna (biomass) in the cytosol. RNA synthesis, encoded by 100766101 and 100759724 and 100755901 and 100764912 and 100767957 and 100760982 and 100754513 and 100762430 and 100754156 and 100765460 and 100759832 and 100767472 and 100760680 and 100769834 and 100755742 and 100766844 and 100751282 and 100755604 and 100762645 and 100753811 and 100769706 and 100760805 and 100754072 and 100767520 and 100758205 and 100754830 and 100752999 and 100757843 and 100760363 and 100762946 and 100753139 and 100767495 and 100755521 and 100756173 and 100689016 and 100766803 and 100759490.
- 0.6679 atp c10h12n5o13p3 + 0.2495 ctp c9h12n3o14p3 + 0.2638 gtp c10h12n5o14p3 + 0.4 h2o + 0.2188 Uridine 5'-triphosphate => rna (biomass) CHO-S Cell Line + 0.4 adp c10h12n5o10p2 + 0.4 H+ + 0.4 phosphate + diphosphate in the cytosol. RNA synthesis for CHO-S WT Cell Line, no gene assigned.
- 0.041679 atp c10h12n5o13p3 + 0.038816 ctp c9h12n3o14p3 + 0.041041 gtp c10h12n5o14p3 + 0.03404 Uridine 5'-triphosphate => 0.1556 diphosphate + rna (biomass) in the cytosol. RNA synthesis, encoded by 100766101 and 100759724 and 100755901 and 100764912 and 100767957 and 100760982 and 100754513 and 100762430 and 100754156 and 100765460 and 100759832 and 100767472 and 100760680 and 100769834 and 100755742 and 100766844 and 100751282 and 100755604 and 100762645 and 100753811 and 100769706 and 100760805 and 100754072 and 100767520 and 100758205 and 100754830 and 100752999 and 100757843 and 100760363 and 100762946 and 100753139 and 100767495 and 100755521 and 100756173 and 100689016 and 100766803 and 100759490.
- 0.18 atp c10h12n5o13p3 + 0.3 ctp c9h12n3o14p3 + 0.34 gtp c10h12n5o14p3 + 0.18 Uridine 5'-triphosphate => rna + diphosphate in the cytosol. Dna-Directed Rna Polymerase, encoded by 100766101 or 100759724 or 100762946 or 100755901 or 100764912 or 100753139 or 100767957 or 100767495 or 100773010 or 100754513 or 100762430 or 100754156 or 100765460 or 100765719 or 100767472 or 100760680 or 100755742 or 100769834 or 100766844 or 100755521 or 100751282 or 100755604 or 100762645 or 100753811 or 100756173 or 100765374 or 100769706 or 100760805 or 100754072 or 100767520 or 100758205 or 100761930 or 100760905 or 100689016 or 100752999 or 100757843 or 100760363.
- sedoheptulose 7-phosphate + Uridine 5'-triphosphate => H+ + sedoheptulose 1,7-bisphosphate(4-) + udp c9h11n2o12p2 in the cytosol. Phosphofructokinase (s7p:UTP), encoded by 100751501 or 100762127 or 100754270.
- sedoheptulose 1,7-bisphosphate(4-) <=> dihydroxyacetone phosphate + d-erythrose 4-phosphate in the cytosol. Sedoheptulose 1,7-bisphosphate:D-glyceraldehyde-3-phosphate-lyase, encoded by 100771717 or 100755179 or 100760749.
- dihydroxyacetone phosphate + H+ + NADPH => glycerol 3-phosphate + NADP+ in the cytosol. Glycerol-3-Phosphate Dehydrogenase [NAD (P)+], encoded by 100772179.
- n6-(1,2-dicarboxyethyl)-amp => amp c10h12n5o7p + fumarate in the cytosol. adenylosuccinate lyase, encoded by 100689060.
- datp c10h12n5o12p3 + h2o => damp c10h12n5o6p + H+ + diphosphate in the cytosol. dATP diphosphatase, encoded by 100769832.
- atp c10h12n5o13p3 + damp c10h12n5o6p <=> adp c10h12n5o10p2 + dadp c10h12n5o9p2 in the cytosol. deoxyadenylate kinase, encoded by 100758717 or 100759346 or 100761703 or 100760489 or 100767050 or 100752880.
- damp c10h12n5o6p + 2 h2o => adenine + d-ribitol 5-phosphate in the cytosol. 2-deoxynucleoside 5-phosphate N-hydrolase, encoded by 100756461.
- atp c10h12n5o13p3 + deoxycytidine => adp c10h12n5o10p2 + dcmp c9h12n3o7p + H+ in the mitochondrion. deoxycytidine kinase, mitochondrial, encoded by 100766785.
- dctp c9h12n3o13p3 + h2o => dcmp c9h12n3o7p + H+ + diphosphate in the cytosol. dCTP diphosphatase, encoded by 100769832.
- dcmp c9h12n3o7p + 2 h2o => cytosine + d-ribitol 5-phosphate in the cytosol. 2-deoxynucleoside 5-phosphate N-hydrolase, encoded by 100756461.
- dttp c10h13n2o14p3 + h2o => dtmp c10h13n2o8p + H+ + diphosphate in the cytosol. dTTP diphosphatase, encoded by 100769832.
- dtmp c10h13n2o8p + 2 h2o => d-ribitol 5-phosphate + thymine c5h6n2o2 in the cytosol. 2-deoxynucleoside 5-phosphate N-hydrolase, encoded by 100756461.
- DNA + h2o => 0.3 damp c10h12n5o6p + 0.2 dcmp c9h12n3o7p + 0.2 dgmp c10h12n5o7p + 0.3 dtmp c10h13n2o8p in the cytosol. Exodeoxyribonuclease Iii, encoded by 100756835 or 100761098 or 100771308 or 100761854.
- dgmp c10h12n5o7p + 2 h2o => d-ribitol 5-phosphate + guanine in the cytosol. 2-deoxynucleoside 5-phosphate N-hydrolase, encoded by 100756461.
- h2o + itp c10h11n4o14p3 => H+ + phosphate + idp c10h11n4o11p2 in the cytosol. inosine triphosphate phosphatase, encoded by 100762593 or 100772668 or 100755122 or 100768978.
- adp c10h12n5o10p2 + h2o => amp c10h12n5o7p + H+ + phosphate in the cytosol. ADP pyrophosphohydrolase, encoded by 100762593 or 100772668 or 100755122.
- o2 + w hydroxy testosterone; 19-hydroxytestosterone => 19-oxo-testosterone + hydrogen peroxide in the cytosol. Unspecific Monooxygenase, encoded by 100766524 or 100750508 or 100754462 or 100765891 or 100765057 or 100769024 or 100759241 or 100751269 or 100755851 or 100769255 or 100761779 or 100754177 or 100772193 or 100766854 or 100771787 or 100772358 or 100774146.
- 19-oxo-testosterone + H+ + o2 => estradiol c + formate + h2o in the cytosol. Unspecific Monooxygenase, encoded by 100766524 or 100750508 or 100754462 or 100765891 or 100765057 or 100769024 or 100759241 or 100751269 or 100755851 or 100769255 or 100761779 or 100754177 or 100772193 or 100766854 or 100771787 or 100772358 or 100774146.
- NADPH + o2 + estradiol c + H+ <=> h2o + NADP+ + estriol c in the cytosol. GapFill-R03089, encoded by 100751269.
- NAD+ + estriol c <=> NADH + H+ + 16alpha-hydroxyestrone in the cytosol. GapFill-R04681, encoded by 100750866 or 100751291 or 100751897 or 100762147 or 100766230 or 100767580.
- androst-4-ene-3,17-dione + 2 H+ + o2 => 19-hydroxyandrostenedione + h2o in the cytosol. Unspecific Monooxygenase, encoded by 100766524 or 100750508 or 100754462 or 100765891 or 100765057 or 100769024 or 100759241 or 100751269 or 100755851 or 100769255 or 100761779 or 100754177 or 100772193 or 100766854 or 100771787 or 100772358 or 100774146.
- 19-hydroxyandrostenedione + o2 => 19-oxoandrostenedione + hydrogen peroxide in the cytosol. Unspecific Monooxygenase, encoded by 100766524 or 100750508 or 100754462 or 100765891 or 100765057 or 100769024 or 100759241 or 100751269 or 100755851 or 100769255 or 100761779 or 100754177 or 100772193 or 100766854 or 100771787 or 100772358 or 100774146.
- 19-oxoandrostenedione + H+ + o2 => estrone cytosol + formate + h2o in the cytosol. Unspecific Monooxygenase, encoded by 100766524 or 100750508 or 100754462 or 100765891 or 100765057 or 100769024 or 100759241 or 100751269 or 100755851 or 100769255 or 100761779 or 100754177 or 100772193 or 100766854 or 100771787 or 100772358 or 100774146.
- 2 H+ + 2 NADPH + o2 + 3alpha,7alpha,24-trihydroxy-5beta-cholestanoyl-coa => 3alpha,7alpha-dihydroxy-5beta-cholest-24-enoyl-coa + 3 h2o + 2 NADP+ in the peroxisome. Hydroxysteroid (17-Beta) Dehydrogenase 4, encoded by 103161104.
- 5,12-dihydroxy-6,8,10,14-eicosatetraenoic acid + NADP+ => 12-oxo-leukotriene b4 + NADPH + H+ in the cytosol. NADP-Dependent Leukotriene B4 12-Hydroxydehydrogenase, encoded by 100756865.
- prostaglandin e1 <=> h2o + prostaglandin a1 in the cytosol. Prostaglandin-E1 Synthase, encoded by 100769100 or 100772350.
- prostaglandin a1 <=> prostaglandin c1 in the cytosol. Prostaglandin-A1 Delta-Isomerase, no gene assigned.
- prostaglandin c1 <=> prostaglandin-b1 in the cytosol. Prostaglandin-C1 Delta-Isomerase, no gene assigned.
- h2o + prostaglandin a2 <=> prostaglandin e2 in the cytosol. Prostaglandin A2 synthase, encoded by 100769100 or 100772350.
- H+ + prostaglandin e2 <=> h2o + prostaglandin-b2 in the cytosol. Prostaglandin-E2 Synthase, encoded by 100751220 or 100770867.
- 2 H+ + NADPH + 2 o2 + 5,8,11,14,17-eicosapentenoic acid => h2o + NADP+ + prostaglandin h3 in the cytosol. Prostaglandin-Endoperoxide Synthase, encoded by 100751220 or 100770867.
- prostaglandin h3 <=> prostaglandin e3 in the cytosol. Prostaglandin-E Synthase, no gene assigned.
- NAD+ + thromboxane-b2 => 11-Dehydro-thromboxane B2 + H+ + NADH in the cytosol. NAD Dependent 11-Hydroxythromboxane B2 Dehydrogenase, encoded by 100757658 or 100756509 or 100758951 or 100765516.
- h2o + thromboxane a2 <=> thromboxane b2 in the endoplasmic reticulum. Formation of Thromboxane B2, encoded by 100765567.
- 2 reduced + chsterol c + 2 H+ + o2 => 20-hydroxycholesterol + 2 oxidized + h2o in the mitochondrion. Cholesterol:Oxygen Oxidoreductase (Side-Chain-Cleaving), encoded by 100752606.
- 20-hydroxycholesterol + 2 reduced + 2 H+ + o2 => cholest-5-en-3beta,20r,22r-triol + 2 oxidized + h2o in the mitochondrion. 20Alpha-Hydroxycholesterol:Oxygen Oxidoreductase (Side-Chain-Cleaving), encoded by 100752606.
- 11-deoxycorticosterone + reduced + 2 H+ + o2 => oxidized + corticosterone + h2o in the cytosol. 11-Deoxycorticosterone, Reduced Ferredoxin:Oxygen Oxidoreductase (11-Hydroxylating), encoded by 100771648 or 107977023.
- 17alpha,21-dihydroxypregnenolone + reduced + 2 H+ + o2 => 11beta,17alpha,21-trihydroxypregnenolone + oxidized + h2o in the cytosol. 17Alpha, 21-Dihydroxypregnenolone:Oxygen Oxidoreductase (11-Hydroxylating), encoded by 100771648 or 107977023.
- 11beta,17alpha,21-trihydroxypregnenolone + NAD+ => cortisole + H+ + NADH in the cytosol. 3Beta-Hydroxy-Delta5-Steroid Dehydrogenase, encoded by 100770922.
- H+ + 3-sulfino-l-alanine <=> co2 + hypotaurine; 2-aminoethanesulfinic acid in the cytosol. 3-Sulfino-L-alanine carboxy-lyase, reversible, encoded by 100752374 or 100765882 or 100757642.
- h2o + phosphatidylcholine => choline c5h14no + H+ + phosphatidate(2-) in the Golgi apparatus. choline phosphatase, encoded by 100689404.
- 3 s-adenosyl-l-methionine + phosphatidylethanolamine => 3 s-adenosyl-l-homocysteine + 3 H+ + phosphatidylcholine in the endoplasmic reticulum. phosphatidylethanolamine N-methyltransferase, encoded by 100767954.
- h2o + phosphatidylcholine => choline c5h14no + H+ + phosphatidate(2-) in the endoplasmic reticulum. choline phosphatase, encoded by 100689404 or 100752582 or 100763114 or 100770231.
- h2o + phosphatidyl glycerol phosphate => phosphatidylglycerol(1-) + phosphate in the cytosol. Phosphatidylglycerol phosphate phosphatase (cho), encoded by 100763640.
- h2o + phosphatidylglycerol(1-) => glycerol + H+ + phosphatidate(2-) in the cytosol. Phosphatidylglycerol hydrolase, encoded by 113836808.
- sn-glycero-3-phospho-1-inositol + h2o <=> glycerol + H+ + 1d-myo-inositol 1-phosphate(2-) in the cytosol. Sn-Glycero-3-Phospho-1-Inositol Inositolphosphohydrolase, encoded by 100771225.
- h2o + phosphatidylglycerol(1-) => 1 acyl phosphoglycerol + r total 2 position + H+ in the cytosol. phospholipase A2 (phosphatidylglycerol), encoded by 100754712 or 100756208 or 100753835 or 100754136.
- 1 acyl phosphoglycerol + rtotalcoa c => CoA + phosphatidylglycerol(1-) in the cytosol. Lysophosphatidylglycerol acyltransferase, encoded by 100754943 or 100751009.
- H+ + phosphatidylserine => co2 + phosphatidylethanolamine in the mitochondrion. Phosphatidylserine decarboxylase, encoded by 100689093.
- 3 s-adenosyl-l-methionine + phosphatidylethanolamine => 3 s-adenosyl-l-homocysteine + 3 H+ + phosphatidylcholine in the mitochondrion. phosphatidylethanolamine N-methyltransferase, encoded by 100767954.
- h2o + phosphatidylcholine => choline c5h14no + H+ + phosphatidate(2-) in the mitochondrion. choline phosphatase, encoded by 100689404.
- Dihydroxyacetone phosphate acyl ester + NADPH => lysophosphatidic acid + H+ + NADP+ in the cytosol. Alcohol Dehydrogenase (NADP+), encoded by 100689106.
- atp c10h12n5o13p3 + Diacylglycerol => adp c10h12n5o10p2 + H+ + phosphatidate(2-) in the mitochondrion. Acylglycerol kinase, encoded by 100771779.
- 1-alkyl 2-acylglycerol + o2 + tetrahydrobiopterin => 6,7-dihydrobiopterin + h2o + 1-o-(1-hydroxyalkyl)-2-acylglycerol in the cytosol. O-alkylglycerol monooxygenase, encoded by 100752746.
- sn-glycero-3-phospho-1-inositol + h2o => glycerol 3-phosphate + H+ + myo-inositol in the cytosol. 1- (Sn-Glycero-3-Phospho)-1D-Myo-Inositol Glycerophosphohydrolase, encoded by 100750723.
- ethanolamine phosphate c2h7no4p + hexadecanal c16h32o => sphinganine 1 phosphate c18h39no5p in the cytosol. Sphinganine 1-phosphate aldolase, encoded by 100761441.
- d-galactosyl-n-acylsphingosine + 3'-phosphoadenosine 5'-phosphosulfate; (2r,3s,4r,5r)-5-(6-amino-9h-purin-9-yl)-4-hydroxy-2-({[(sulfonatooxy)phosphinato]oxy}methyl)oxolan-3-yl phosphate => adenosine 3',5'-bismonophosphate + sulfatide galactocerebroside + H+ in the lysosome. Galactosylceramide Sulfotransferase, encoded by 100756367.
- nLc6Cer + gdp-l-fucose => vi2fuc-nlc6 + gdp c10h12n5o11p2 + H+ in the cytosol. HMR_0898, encoded by 100757047 or 113836307.
- vi2fuc-nlc6 + gdp-l-fucose => (gal)3 (glc)1 (glcnac)2 (lfuc)2 (cer)1 (14) + gdp c10h12n5o11p2 + H+ in the cytosol. 4-Galactosyl-N-Acetylglucosaminide 3-Alpha-L-Fucosyltransferase, encoded by 100689084 or 100689083 or 100689036 or 100754814.
- (gal)3 (glc)1 (glcnac)2 (lfuc)2 (cer)1 (14) + gdp-l-fucose => (gal)3 (glc)1 (glcnac)2 (lfuc)3 (cer)1 (14) + gdp c10h12n5o11p2 + H+ in the cytosol. 4-Galactosyl-N-Acetylglucosaminide 3-Alpha-L-Fucosyltransferase, encoded by 100689084 or 100689083 or 100689036 or 100754814.
- vi2fuc-nlc6 + udpgalactose => (gal)4 (glc)1 (glcnac)2 (lfuc)1 (cer)1 (14) + H+ + udp c9h11n2o12p2 in the cytosol. Fucosylgalactoside 3-Alpha-Galactosyltransferase, encoded by 100772592 or 100772592.
- dihydroxyacetone phosphate + h2o <=> dihydroxyacetone + phosphate in the extracellular space. alkaline phosphatase (extracellular) (EC 3.1.3, 3.1.3.1, 3.1.3.2), encoded by 100771587.
- glycerol + NADP+ => d-glyceraldehyde + H+ + NADPH in the mitochondrion. Glyceraldehyde oxidoreductase (NADP), mitochondrial (EC 1.1.1.2, 1.1.1.21, 1.1.1.372), encoded by 100689106 or 100751272.
- d-glyceraldehyde + h2o + NAD+ => d-glycerate + 2 H+ + NADH in the mitochondrion. Alcohol dehydrogenase (glycerol), mitochondria (EC 1.2.1.3), encoded by 100757658 or 100772225 or 100765516 or 100758951 or 100756509.
- atp c10h12n5o13p3 + d-glycerate => H+ + adp c10h12n5o10p2 + 3-phospho-d-glycerate in the mitochondrion. ATP:(R)-glycerate 3-phosphotransferase Glycine, serine and threonine metabolism EC:2.7.1.31, encoded by 100766079.
- atp c10h12n5o13p3 + h2o => adp c10h12n5o10p2 + H+ + phosphate in the nucleus. ATPase, nucleus, encoded by 100756717.
- atp c10h12n5o13p3 + h2o => adp c10h12n5o10p2 + H+ + phosphate in the peroxisome. ATPase, encoded by 100764591.
- 2 iron (fe3+) + NADH => 2 iron (fe2+) + H+ + NAD+ in the cytosol. Ferric-chelate reductase, encoded by 100756307.
- retinyl palmitate + h2o => hexadecanoate (n-c16:0) + all-trans-retinol in the extracellular space. HMR 9561, encoded by 100760027.
- h2o + isomaltose c12h22o11 <=> 2 d-glucose in the extracellular space. Isomaltose 6-alpha-D-glucanohydrolase, encoded by 100773620.
- 3-ketolactose + h2o <=> 3-keto-beta-d-galactose + d-glucose in the extracellular space. 3-Ketolactose galactohydrolase (EC 3.2.1.23), encoded by 100767446.
- atp c10h12n5o13p3 + 2 H+ + propionate (n-c3:0) => propinol adenylate + diphosphate in the cytosol. Propanoate:CoA Synthase, encoded by 100772576 or 100752902 or 100769754.
- CoA + propinol adenylate <=> amp c10h12n5o7p + 2 H+ + propanoyl-coa in the cytosol. Propinol adenylate:CoA ligase (AMP-forming), encoded by 100752902 or 100750893.
- 3'-phosphoadenosine 5'-phosphosulfate; (2r,3s,4r,5r)-5-(6-amino-9h-purin-9-yl)-4-hydroxy-2-({[(sulfonatooxy)phosphinato]oxy}methyl)oxolan-3-yl phosphate + p-cresol => adenosine 3',5'-bismonophosphate + p-cresol sulfate in the cytosol. P-Cresol Sulfate Formation from P-Cresol, encoded by 100753375.
- atp c10h12n5o13p3 + 2 H+ + propionate (n-c3:0) => propinol adenylate + diphosphate in the mitochondrion. Propanoate:CoA Synthase, mitochondrial, encoded by 100772576 or 100752902 or 100769754.
- h2o + diphosphate => H+ + 2 phosphate in the endoplasmic reticulum. inorganic diphosphatase, endoplasmic reticulum (EC 3.6.1.1), encoded by 100762184 or 100753219 or 100763214.
- h2o + diphosphate => H+ + 2 phosphate in the nucleus. inorganic diphosphatase, nuclear (EC 3.6.1.1), encoded by 100771604.
- hydrogen peroxide + methanol => formaldehyde + 2 h2o in the lysosome. Peroxidase (multiple substrates) (EC 1.11.1.21, 1.11.1.6, 1.11.1.7), encoded by 100752227.
- rtotal c + atp c10h12n5o13p3 + CoA => rtotalcoa c + amp c10h12n5o7p + diphosphate in the cytosol. R group phosphotase 1, no gene assigned.
- rtotalcoa c + 1-alkyl 2-lysoglycerol 3-phosphocholine => 1-alkyl 2-acylglycerol 3-phosphocholine + CoA in the cytosol. Acyl Coenzyme A:1-Alkyl-Sn-Glycero-3-Phosphocholine O-Acyltransferase, encoded by 100772716 or 100768200 or 103161085 or 100770825.
- rtotalcoa c + 2,2'-dilysocardiolipin + H+ => CoA + monolysocardiolipin in the cytosol. dilysocardiolipin acyltransferase, encoded by 100753881.
- rtotalcoa c + monolysocardiolipin => cardiolipin + CoA in the cytosol. monolysocardiolipin acyltransferase, encoded by 100753881.
- cardiolipin + h2o => H+ + phosphatidate(2-) + phosphatidylglycerol(1-) in the cytosol. cardiolipin hydrolase, encoded by 113836808.
- cardiolipin + h2o => r total 2 position + H+ + monolysocardiolipin in the cytosol. phospholipase A2 (cardiolipin), encoded by 100771737.
- h2o + monolysocardiolipin => r total 2 position + 2,2'-dilysocardiolipin + 2 H+ in the cytosol. phospholipase A2 (monolysocardiolipin), encoded by 100750927 or 100754559 or 103158591 or 100770894 or 100770605 or 100751421 or 100763234 or 100771756.
- r total 3 position + atp c10h12n5o13p3 + CoA => rtotal3coa c + amp c10h12n5o7p + diphosphate in the cytosol. R group phosphotase 3, no gene assigned.
- 4 iron (fe2+) + 4 H+ + o2 => 4 iron (fe3+) + 2 h2o in the extracellular space. Ferritin (EC 1.16.3.1), encoded by 100753849 or (100689102 and (100753846 or 100764157) and 100754527).
- atp c10h12n5o13p3 + d-glycerate => H+ + adp c10h12n5o10p2 + 3-phospho-d-glycerate in the cytosol. ATP:(R)-glycerate 3-phosphotransferase Glycine, serine and threonine metabolism EC:2.7.1.31, encoded by 100766079.
- h2o + lactose-6p <=> lactose c12h22o11 + phosphate in the extracellular space. Lactose 6-phosphate galactohydrolase, encoded by 100767446.
- atp c10h12n5o13p3 + sedoheptulose 7-phosphate => adp c10h12n5o10p2 + H+ + sedoheptulose 1,7-bisphosphate(4-) in the cytosol. Phosphofructokinase (s7p), encoded by 100751501 or 100762127 or 100754270.
- h2o + NADP+ + phenylacetaldehyde <=> 2 H+ + NADPH + phenylacetic acid in the mitochondrion. Aldehyde:NADP+ oxidoreductase Phenylalanine metabolism EC:1.2.1.5 (EC 1.2.1.19), encoded by 100765516 or 100772225 or 100764994 or 100764462 or 100754996 or 100755596 or 100757371 or 100768227.
- h2o + NAD+ + phenylacetaldehyde <=> 2 H+ + NADH + phenylacetic acid in the mitochondrion. Aldehyde dehydrogenase (phenylacetaldehyde, NAD) (EC 1.2.1.39, 1.2.1.5), encoded by 100768227 or 100755596 or 100761706 or 100768654 or 100757658 or 100757371 or 100768367 or 100756509 or 100758951 or 100763332 or 100772304 or 100756470 or 100751303.
- gentisate aldehyde + h2o + NAD+ <=> 2,5-dihydroxybenzoate + 2 H+ + NADH in the cytosol. 2,5-dihydroxybenzaldehyde dehydrogenase (EC 1.2.1.29, 1.2.3.1), no gene assigned.
- gentisate aldehyde + h2o + o2 => 2,5-dihydroxybenzoate + hydrogen peroxide + H+ in the cytosol. 2,5-dihydroxybenzaldehyde oxidase (EC 1.2.1.29, 1.2.3.1), encoded by 113830655.
- h2o + 4-nitrophenyl phosphate(2-) <=> 4-nitrophenol + phosphate in the extracellular space. 4-Nitrophenyl phosphate phosphohydrolase, encoded by 100771587.
- galactosylglycerol + h2o <=> d-galactose + glycerol in the extracellular space. Galactosylglycerol galactohydrolase (EC 3.2.1.22), encoded by 100752709.
- h2o + gm1-pool <=> d-galactose + gm2-pool in the extracellular space. D-Galactosyl-N-acetyl-D-galactosaminyl-(N-acetylneuraminyl)-D- galactosyl-D-glucosylceramide galactohydrolase EC:3.2.1.23, encoded by 100767446.
- 2-amino-4-hydroxy-6-(erythro-1,2,3-trihydroxypropyl)dihydropteridine triphosphate + 3 h2o <=> dihydroneopterin + 2 H+ + 3 phosphate in the extracellular space. 2-Amino-4-hydroxy-6-(erythro-1,2,3-trihydroxypropyl) dihydropteridine triphosphate phosphohydrolase (alkaline optimum) (EC 3.1.3.1), encoded by 100771587.
- h2o + NAD+ + 3,4-dihydroxymandelaldehyde <=> 2 H+ + NADH + 3,4-dihydroxymandelate in the mitochondrion. 3,4-Dihydroxymandelaldehyde:NAD+ oxidoreductase Tyrosine metabolism EC:1.2.1.5, encoded by 100772225 or 100757371 or 100765516 or 100755596 or 100768227.
- h2o + NADP+ + 3,4-dihydroxymandelaldehyde <=> 2 H+ + NADPH + 3,4-dihydroxymandelate in the mitochondrion. 3,4-Dihydroxymandelaldehyde:NADP+ oxidoreductase Tyrosine metabolism EC:1.2.1.5, encoded by 100755596 or 100757371 or 100763332 or 100768227.
- 3-methoxy-4-hydroxyphenylacetaldehyde + h2o + NAD+ <=> 2 H+ + homovanillate + NADH in the mitochondrion. 3-Methoxy-4-hydroxyphenylacetaldehyde:NAD+ oxidoreductase (EC 1.2.1.5), encoded by 100755596 or 100757371 or 100763332 or 100768227.
- h2o + NADP+ + 3-methoxy-4-hydroxyphenylacetaldehyde <=> 2 H+ + NADPH + homovanillate in the mitochondrion. 3-Methoxy-4-hydroxyphenylacetaldehyde:NADP+ oxidoreductase Tyrosine metabolism EC:1.2.1.5, encoded by 100772225 or 100757371 or 100765516 or 100755596 or 100768227.
- h2o + NAD+ + 3-methoxy-4-hydroxyphenylglycolaldehyde <=> 2 H+ + NADH + 3-methoxy-4-hydroxymandelate in the mitochondrion. 3-Methoxy-4-hydroxyphenylglycolaldehyde:NAD+ oxidoreductase Tyrosine metabolism EC:1.2.1.5, encoded by 100772225 or 100757371 or 100765516 or 100755596 or 100768227.
- h2o + NADP+ + 3-methoxy-4-hydroxyphenylglycolaldehyde <=> 2 H+ + NADPH + 3-methoxy-4-hydroxymandelate in the mitochondrion. 3-Methoxy-4-hydroxyphenylglycolaldehyde:NADP+ oxidoreductase Tyrosine metabolism EC:1.2.1.5, encoded by 100772225 or 100757371 or 100765516 or 100755596 or 100768227.
- 4 H+ + uroporphyrinogen i(8-) => 4 co2 + coproporphyrinogen i in the extracellular space. Uroporphyrinogen decarboxylase (uroporphyrinogen I), encoded by 100753284.
- butanoyl-coa + ubiquinone-10 => crotonoyl-coa + ubiquinol-10 in the mitochondrion. Acyl-CoA Oxidase, encoded by 100767060 or 100689199.
- 4 H+ + 2 NADPH + 2 o2 + 2 malonyl-coa + gamma-linolenoyl-coa => 2 h2o + 2 NADP+ + 2 CoA + 4 co2 + dihomo-gamma-linolenyl coenzyme a in the endoplasmic reticulum. EC:2.3.1.86, no gene assigned.